AGORA2 Escherichia coli 5 0588: Peptide metabolism
Organism: Escherichia coli 5 0588
18 reactions and 9 genes.

- L-alanyl-L-aspartate + H2O ⇌ L-alanine + L-aspartate in the cytosol. Hydrolysis of L-alanyl-L-aspartate (EC 3.4.11.23), encoded by (EC50588_RS03865 or WP_001018194.1) or EC50588_RS05220 or EC50588_RS21060 or EC50588_RS03395 or EC50588_RS20540 or (EC50588_RS13950 or WP_000133582.1) or (EC50588_RS05040 or EC50588_RS20540). MetaNetX MNXR63966.
- L-alanyl-L-glutamine + H2O ⇌ L-alanine + L-glutamine in the cytosol. Hydrolysis of L-alanyl-L-glutamine (EC 3.4.11.23), encoded by (WP_001018194.1 or EC50588_RS03865) or EC50588_RS05220 or EC50588_RS21060 or EC50588_RS03395 or EC50588_RS20540 or (WP_000133582.1 or EC50588_RS13950) or (EC50588_RS20540 or EC50588_RS05040). MetaNetX MNXR63967.
- L-alanyl-L-glutamate + H2O ⇌ L-alanine + L-glutamate in the cytosol. Hydrolysis of L-alanyl-L-glutamate (EC 3.4.11.23), encoded by (WP_001018194.1 or EC50588_RS03865) or EC50588_RS05220 or EC50588_RS21060 or EC50588_RS03395 or EC50588_RS20540 or (EC50588_RS13950 or WP_000133582.1) or (EC50588_RS20540 or EC50588_RS05040). MetaNetX MNXR46338.
- L-alanylglycine + H2O ⇌ L-alanine + Glycine in the cytosol. Hydrolysis of L-alanylglycine (EC 3.4.11.23), encoded by (EC50588_RS03865 or WP_001018194.1) or EC50588_RS05220 or EC50588_RS21060 or EC50588_RS03395 or EC50588_RS20540 or (WP_000133582.1 or EC50588_RS13950) or (EC50588_RS20540 or EC50588_RS05040). MetaNetX MNXR63968.
- L-alanyl-L-histidine + H2O ⇌ L-alanine + L-histidine in the cytosol. Hydrolysis of L-alanyl-L-histidine (EC 3.4.11.23), encoded by (EC50588_RS03865 or WP_001018194.1) or EC50588_RS05220 or EC50588_RS21060 or EC50588_RS03395 or EC50588_RS20540 or (EC50588_RS13950 or WP_000133582.1) or (EC50588_RS05040 or EC50588_RS20540). MetaNetX MNXR63969.
- L-alanyl-L-leucine + H2O ⇌ L-alanine + L-leucine in the cytosol. Hydrolysis of L-alanyl-L-leucine (EC 3.4.11.23), encoded by (EC50588_RS03865 or WP_001018194.1) or EC50588_RS05220 or EC50588_RS21060 or EC50588_RS03395 or EC50588_RS20540 or (EC50588_RS13950 or WP_000133582.1) or (EC50588_RS20540 or EC50588_RS05040). MetaNetX MNXR14387.
- L-alanyl-L-threonine + H2O ⇌ L-alanine + L-threonine in the cytosol. Hydrolysis of L-alanyl-L-threonine (EC 3.4.11.23), encoded by (EC50588_RS03865 or WP_001018194.1) or EC50588_RS05220 or EC50588_RS21060 or EC50588_RS03395 or EC50588_RS20540 or (EC50588_RS13950 or WP_000133582.1) or (EC50588_RS05040 or EC50588_RS20540). MetaNetX MNXR80879.
- H2O + L-methionyl-L-alanine ⇌ L-alanine + L-methionine in the cytosol. Hydrolysis of L-methionyl-L-alanine (EC 3.4.11.23), encoded by (EC50588_RS03865 or WP_001018194.1) or EC50588_RS05220 or EC50588_RS21060 or EC50588_RS03395 or EC50588_RS20540 or (WP_000133582.1 or EC50588_RS13950) or (EC50588_RS05040 or EC50588_RS20540). MetaNetX MNXR80876.
- Glycyl-L-methionine + H2O ⇌ Glycine + L-methionine in the cytosol. Hydrolysis of Glycyl-L-methionine (EC 3.4.11.23), encoded by (WP_001018194.1 or EC50588_RS03865) or EC50588_RS05220 or EC50588_RS21060 or EC50588_RS03395 or EC50588_RS20540 or (EC50588_RS13950 or WP_000133582.1) or (EC50588_RS20540 or EC50588_RS05040). MetaNetX MNXR63965.
- Glycyl-L-asparagine + H2O ⇌ L-asparagine + Glycine in the cytosol. Hydrolysis of Glycyl-L-asparagine (EC 3.4.11.23), encoded by (EC50588_RS03865 or WP_001018194.1) or EC50588_RS05220 or EC50588_RS21060 or EC50588_RS03395 or EC50588_RS20540 or (WP_000133582.1 or EC50588_RS13950) or (EC50588_RS05040 or EC50588_RS20540). MetaNetX MNXR63971.
- Glycyl-L-aspartate + H2O ⇌ L-aspartate + Glycine in the cytosol. Hydrolysis of Glycyl-L-aspartate (EC 3.4.11.23), encoded by (WP_001018194.1 or EC50588_RS03865) or EC50588_RS05220 or EC50588_RS21060 or EC50588_RS03395 or EC50588_RS20540 or (EC50588_RS13950 or WP_000133582.1) or (EC50588_RS05040 or EC50588_RS20540). MetaNetX MNXR63975.
- Glycyl-L-glutamine + H2O ⇌ L-glutamine + Glycine in the cytosol. Hydrolysis of Glycyl-L-glutamine (EC 3.4.11.23), encoded by (EC50588_RS03865 or WP_001018194.1) or EC50588_RS05220 or EC50588_RS21060 or EC50588_RS03395 or EC50588_RS20540 or (EC50588_RS13950 or WP_000133582.1) or (EC50588_RS20540 or EC50588_RS05040). MetaNetX MNXR63972.
- Glycyl-L-glutamate + H2O ⇌ L-glutamate + Glycine in the cytosol. Hydrolysis of Glycyl-L-glutamate (EC 3.4.11.23), encoded by (WP_001018194.1 or EC50588_RS03865) or EC50588_RS05220 or EC50588_RS21060 or EC50588_RS03395 or EC50588_RS20540 or (WP_000133582.1 or EC50588_RS13950) or (EC50588_RS05040 or EC50588_RS20540). MetaNetX MNXR63973.
- Glycylleucine + H2O ⇌ Glycine + L-leucine in the cytosol. Hydrolysis of Glycylleucine (EC 3.4.11.2), encoded by (EC50588_RS03865 or WP_001018194.1) or EC50588_RS05220 or EC50588_RS21060 or EC50588_RS03395 or EC50588_RS20540 or (WP_000133582.1 or EC50588_RS13950) or (EC50588_RS05040 or EC50588_RS20540). MetaNetX MNXR100349.
- Glycylphenylalanine + H2O ⇌ Glycine + L-phenylalanine in the cytosol. Hydrolysis of Glycylphenylalanine (EC 3.4.11.2), encoded by (EC50588_RS03865 or WP_001018194.1) or EC50588_RS05220 or EC50588_RS21060 or EC50588_RS03395 or EC50588_RS20540 or (WP_000133582.1 or EC50588_RS13950) or (EC50588_RS05040 or EC50588_RS20540). MetaNetX MNXR100357.
- Glycylproline + H2O ⇌ Glycine + L-proline in the cytosol. Hydrolysis of Prolylglycine (EC 3.4.13.18), encoded by (WP_001018194.1 or EC50588_RS03865) or EC50588_RS05220 or EC50588_RS21060 or EC50588_RS03395 or EC50588_RS20540 or (WP_000133582.1 or EC50588_RS13950) or (EC50588_RS05040 or EC50588_RS20540). MetaNetX MNXR100360.
- Glycyl-L-tyrosine + H2O ⇌ Glycine + L-tyrosine in the cytosol. Hydrolysis of Glycyl-L-tyrosine (EC 3.4.11.23), encoded by (EC50588_RS03865 or WP_001018194.1) or EC50588_RS05220 or EC50588_RS21060 or EC50588_RS03395 or EC50588_RS20540 or (WP_000133582.1 or EC50588_RS13950) or (EC50588_RS20540 or EC50588_RS05040). MetaNetX MNXR29607.
- Gly-Cys + H2O → L-cysteine + Glycine in the cytosol. Gly-Cys aminopeptidase, encoded by (WP_001018194.1 or EC50588_RS03865) or EC50588_RS05220 or EC50588_RS21060 or EC50588_RS03395 or EC50588_RS20540 or (EC50588_RS13950 or WP_000133582.1) or (EC50588_RS20540 or EC50588_RS05040). MetaNetX MNXR29604.

Genes: EC50588_RS03865, WP_001018194.1, EC50588_RS05220, EC50588_RS21060, EC50588_RS03395, EC50588_RS20540, EC50588_RS13950, WP_000133582.1, EC50588_RS05040